Folate transport and metabolism - Chlamydia trachomatis E/SotonE8
KEGG pathway ctrs04981
Organism: Chlamydia trachomatis E/SotonE8 (Prokaryotes > Bacteria > Chlamydiota > Chlamydia)
Derived from the reference map by orthology, which does not show that the pathway is active here.
Class: Organismal Systems > Digestive system

Genes:
* SOTONE8_00692: 5-formyltetrahydrofolate cyclo-ligase family protein [K01934; EC 6.3.3.2]
* SOTONE8_00653: dihydrofolate reductase [K00287; EC 1.5.1.3]
* SOTONE8_00462: serine hydroxymethyltransferase [K00600; EC 2.1.2.1]
